# Cardiolipin Biosynthesis CL(10:0/10:0/18:0/a-21:0) (SMP0597065)

Organism: Rattus norvegicus
Category: Metabolite Pathway / Metabolic
Propagated by homology from SMP0175507

## Description
Cardiolipin (CL) is an important component of the inner mitochondrial membrane where it constitutes about 20% of the total lipid composition. It is essential for the optimal function of numerous enzymes that are involved in mitochondrial energy metabolism (Wikipedia). Cardiolipin biosynthesis occurs mainly in the mitochondria, but there also exists an alternative synthesis route for CDP-diacylglycerol that takes place in the endoplasmic reticulum. This second route may supplement this pathway. All membrane-localized enzymes are coloured dark green in the image. First, dihydroxyacetone phosphate (or glycerone phosphate) from glycolysis is used by the cytosolic enzyme glycerol-3-phosphate dehydrogenase [NAD(+)] to synthesize sn-glycerol 3-phosphate. Second, the mitochondrial outer membrane enzyme glycerol-3-phosphate acyltransferase esterifies an acyl-group to the sn-1 position of sn-glycerol 3-phosphate to form 1-acyl-sn-glycerol 3-phosphate (lysophosphatidic acid or LPA). Third, the enzyme 1-acyl-sn-glycerol-3-phosphate acyltransferase converts LPA into phosphatidic acid (PA or 1,2-diacyl-sn-glycerol 3-phosphate) by esterifying an acyl-group to the sn-2 position of the glycerol backbone. PA is then transferred to the inner mitochondrial membrane to continue cardiolipin synthesis. Fourth, magnesium-dependent phosphatidate cytidylyltransferase catalyzes the conversion of PA into CDP-diacylglycerol. Fifth, CDP-diacylglycerol--glycerol-3-phosphate 3-phosphatidyltransferase synthesizes phosphatidylglycerophosphate (PGP). Sixth, phosphatidylglycerophosphatase and protein-tyrosine phosphatase dephosphorylates PGP to form phosphatidylglycerol (PG). Last, cardiolipin synthase catalyzes the synthesis of cardiolipin by transferring a phosphatidyl group from a second CDP-diacylglycerol to PG. It requires a divalent metal cation cofactor.

## References
PMID 15057822, PMID 22673903, PMID 15489334, PMID 15632090